One subsystem of Achromobacter xylosoxidans GCA_001298935.1 (cristalzucsd/Achromobacter_xylosoxidans), a genome-scale metabolic model of Achromobacter xylosoxidans: 27 reactions and 22 genes.
The model file names no subsystems; reactions are grouped by the subsystem or pathway that their identifiers have in BiGG, VMH, KEGG or MetaCyc, so a group may be only a fragment of its pathway.

1. Dihydroorotase, EC 3.5.2.3
   (S)-Dihydroorotate + H2O <=> H+ + N-Carbamoyl-L-aspartate  (cytoplasm)
   Genes: G_CUI51760__46__1 [CUI51760.1]

2. Orotidine-5'-phosphate decarboxylase, EC 4.1.1.23
   H+ + Orotidine 5'-phosphate => UMP + CO2  (cytoplasm)
   Genes: G_CUI86564__46__1 [CUI86564.1]

3. Orotate phosphoribosyltransferase, EC 2.4.2.10
   Orotidine 5'-phosphate + Diphosphate <=> 5-Phospho-alpha-D-ribose 1-diphosphate + Orotate  (cytoplasm)
   Genes: G_CUJ35467__46__1 [CUJ35467.1]

4. Glutamine phosphoribosyldiphosphate amidotransferase, EC 2.4.2.14
   L-Glutamine + H2O + 5-Phospho-alpha-D-ribose 1-diphosphate => Diphosphate + L-Glutamate + 5-Phospho-beta-D-ribosylamine  (cytoplasm)
   Genes: G_CUI76237__46__1 [CUI76237.1] or G_CUI76237__46__1 [CUI76237.1]

5. Phosphoribosylglycinamide synthase, EC 6.3.4.13
   ATP + Glycine + 5-Phospho-beta-D-ribosylamine <=> H+ + ADP + Phosphate + N1-(5-Phospho-D-ribosyl)glycinamide  (cytoplasm)
   Genes: G_CUJ64793__46__1 [CUJ64793.1]

6. GAR transformylase-T, EC 2.1.2.-
   ATP + Formate + N1-(5-Phospho-D-ribosyl)glycinamide => H+ + ADP + Phosphate + N2-Formyl-N1-(5-phospho-D-ribosyl)glycinamide  (cytoplasm)
   Genes: G_CUJ34627__46__1 [CUJ34627.1]

7. Phosphoribosylformylglycinamidine synthase, EC 6.3.5.3
   ATP + L-Glutamine + H2O + N2-Formyl-N1-(5-phospho-D-ribosyl)glycinamide => 2-(Formamido)-N1-(5-phospho-D-ribosyl)acetamidine + H+ + ADP + Phosphate + L-Glutamate  (cytoplasm)
   Genes: G_CUJ00175__46__1 [CUJ00175.1] or G_CUJ00175__46__1 [CUJ00175.1]

8. Phosphoribosylaminoimidazole synthase, EC 6.3.3.1
   2-(Formamido)-N1-(5-phospho-D-ribosyl)acetamidine + ATP => 2 H+ + ADP + 5-amino-1-(5-phospho-D-ribosyl)imidazole + Phosphate  (cytoplasm)
   Genes: G_CUI48612__46__1 [CUI48612.1]

9. Phosphoribosylaminoimidazole carboxylase, EC 6.3.4.18
   5-amino-1-(5-phospho-D-ribosyl)imidazole + ATP + Bicarbonate => H+ + ADP + Phosphate + 5-phosphoribosyl-5-carboxyaminoimidazole  (cytoplasm)
   Genes: G_CUJ44294__46__1 [CUJ44294.1]

10. Phosphoribosylaminoimidazole carboxylase (mutase rxn), EC 5.4.99.18
   5-amino-1-(5-phospho-D-ribosyl)imidazole-4-carboxylate <=> 5-phosphoribosyl-5-carboxyaminoimidazole  (cytoplasm)
   Genes: G_CUJ44315__46__1 [CUJ44315.1]

11. Phosphoribosylglycinamide formyltransferase, EC 2.1.2.2
   10-Formyltetrahydrofolate + N1-(5-Phospho-D-ribosyl)glycinamide <=> H+ + 5,6,7,8-Tetrahydrofolate + N2-Formyl-N1-(5-phospho-D-ribosyl)glycinamide  (cytoplasm)
   Genes: G_CUJ04027__46__1 [CUJ04027.1]

12. Phosphoribosylaminoimidazolecarboxamide formyltransferase, EC 2.1.2.3
   10-Formyltetrahydrofolate + 5-Amino-1-(5-Phospho-D-ribosyl)imidazole-4-carboxamide <=> 5,6,7,8-Tetrahydrofolate + 5-Formamido-1-(5-phospho-D-ribosyl)imidazole-4-carboxamide  (cytoplasm)
   Genes: G_CUI46091__46__1 [CUI46091.1]

13. IMP cyclohydrolase, EC 2.1.2.3, 3.5.4.10
   IMP + H2O <=> 5-Formamido-1-(5-phospho-D-ribosyl)imidazole-4-carboxamide  (cytoplasm)
   Genes: G_CUI46091__46__1 [CUI46091.1]

14. Dihydoorotic acid dehydrogenase (quinone8)
   (S)-Dihydroorotate + Ubiquinone-8 => Ubiquinol-8 + Orotate  (cytoplasm)
   Genes: G_CUI45287__46__1 [CUI45287.1]

15. CTP synthase (glutamine), EC 6.3.4.2
   ATP + UTP + L-Glutamine + H2O => 2 H+ + CTP + ADP + Phosphate + L-Glutamate  (cytoplasm)
   Genes: G_CUI34154__46__1 [CUI34154.1]

16. Aspartate carbamoyltransferase, EC 2.1.3.2
   L-Aspartate + Carbamoyl phosphate => H+ + Phosphate + N-Carbamoyl-L-aspartate  (cytoplasm)
   Genes: G_CUJ73012__46__1 [CUJ73012.1] or G_CUI28612__46__1 [CUI28612.1]

17. Phosphoribosylaminoimidazolesuccinocarboxamide synthase, EC 6.3.2.6
   L-Aspartate + 5-amino-1-(5-phospho-D-ribosyl)imidazole-4-carboxylate + ATP => H+ + ADP + Phosphate + (S)-2-[5-Amino-1-(5-phospho-D-ribosyl)imidazole-4-carboxamido]succinate  (cytoplasm)
   Genes: G_CUJ44381__46__1 [CUJ44381.1]

18. Adenylosuccinate lyase, EC 4.3.2.2
   (S)-2-[5-Amino-1-(5-phospho-D-ribosyl)imidazole-4-carboxamido]succinate <=> 5-Amino-1-(5-Phospho-D-ribosyl)imidazole-4-carboxamide + Fumarate  (cytoplasm)
   Genes: G_CUI27178__46__1 [CUI27178.1]

19. Adenylsuccinate lyase, EC 4.3.2.2
   N6-(1,2-Dicarboxyethyl)-AMP <=> Fumarate + AMP  (cytoplasm)
   Genes: G_CUI27178__46__1 [CUI27178.1]

20. Fumarate dependent DHORD, EC 1.3.98.1
   (S)-Dihydroorotate + Fumarate => Orotate + Succinate  (cytoplasm)

21. Purine Nucleoside Phorphoramidase
   GMP-N-?-(N-?-acetyl lysine methyl ester) 5'-phosphoramidate + H2O => N-?-acetyl lysine methyl ester + GMP  (cytoplasm)
   Genes: G_CUJ51744__46__1 [CUJ51744.1]

22. GMP reductase, EC 1.7.1.7
   2 H+ + GMP + NADPH => IMP + Ammonium + NADP+  (cytoplasm)
   Genes: G_CUI97291__46__1 [CUI97291.1]

23. IMP dehydrogenase, EC 1.1.1.205
   IMP + NAD+ + H2O => H+ + Xanthosine 5'-phosphate + NADH  (cytoplasm)
   Genes: G_CUI97291__46__1 [CUI97291.1]

24. GMP synthase, EC 6.3.5.2
   ATP + L-Glutamine + Xanthosine 5'-phosphate + H2O => 2 H+ + Diphosphate + L-Glutamate + GMP + AMP  (cytoplasm)
   Genes: G_CUI97255__46__1 [CUI97255.1]

25. GMP synthase, EC 6.3.5.2
   Ammonium + ATP + Xanthosine 5'-phosphate => 2 H+ + Diphosphate + GMP + AMP  (cytoplasm)
   Genes: G_CUI97255__46__1 [CUI97255.1]

26. Adenylosuccinate synthase, EC 6.3.4.4
   L-Aspartate + IMP + GTP => 2 H+ + Phosphate + GDP + N6-(1,2-Dicarboxyethyl)-AMP  (cytoplasm)
   Genes: G_CUJ65912__46__1 [CUJ65912.1]

27. Dihydroorotic acid (menaquinone-8)
   (S)-Dihydroorotate + Menaquinone 8 => Menaquinol 8 + Orotate  (cytoplasm)

Subsystem: Purine and Pyrimidine Biosynthesis